Reactions with no subsystem in an organism or community that the file does not name (part 2 of 4)
Subsystem of allOutput (diCenzo-GC/S_meliloti_pSymA_swapping), a genome-scale metabolic model of an organism or community that the file does not name. It holds 453 reactions and 370 genes.

113. 7-methyl-trans-oct-2-enoyl-ACP:NAD+ oxidoreductase (A-specific) (rxn05440_c0), EC 1.3.1.0
   NADH + H+ + 7-methyl-trans-oct-2-enoyl-ACP => NAD + 7-methyl-octanoyl-ACP  (cytosol)
   Genes: (Annotated_BL225C.CDS.7655 or Annotated_BL225C.CDS.10487) or (Annotated_BL225C.CDS.11282)

114. 5-methyl-trans-hex-2-enoyl-ACP:NAD+ oxidoreductase (A-specific) (rxn05439_c0), EC 1.3.1.0
   NADH + H+ + 5-methyl-trans-hex-2-enoyl-ACP => NAD + 5-methyl-hexanoyl-ACP  (cytosol)
   Genes: (Annotated_BL225C.CDS.7655 or Annotated_BL225C.CDS.10487) or (Annotated_BL225C.CDS.11282)

115. Nod factor sulfotransferase (rxnNDBS8)
   cpdNFIM7 + 3-phosphoadenylylsulfate <=> cpdNodF + Adenosine 3-5-bisphosphate  (cytosol)
   Genes: Annotated_BL225C.CDS.11557

116. Adenosine 3',5'-bisphosphate 3'(2')-phosphohydrolase (rxn00137_c0), EC 3.1.3.7
   H2O + Adenosine 3-5-bisphosphate => H+ + Phosphate + AMP  (cytosol)
   Genes: Annotated_BL225C.CDS.12659 or Annotated_BL225C.CDS.9443

117. 4-methyl-3-oxo-hexanoyl-ACP:NADP+ oxidoreductase (rxn05360_c0), EC 1.1.1.0
   NADPH + H+ + 4-methyl-3-oxo-hexanoyl-ACP <=> NADP + 4-methyl-3-hydroxy-hexanoyl-ACP  (cytosol)
   Genes: (Annotated_BL225C.CDS.9974 or Annotated_BL225C.CDS.7476 or Annotated_BL225C.CDS.8579 or Annotated_BL225C.CDS.12239 or Annotated_BL225C.CDS.11895 or Annotated_BL225C.CDS.11781 or Annotated_BL225C.CDS.9510 or Annotated_BL225C.CDS.10534 or Annotated_BL225C.CDS.10604 or Annotated_BL225C.CDS.8758 or Annotated_BL225C.CDS.9282 or Annotated_BL225C.CDS.7908 or Annotated_BL225C.CDS.10198 or Annotated_BL225C.CDS.9513 or Annotated_BL225C.CDS.13631 or Annotated_BL225C.CDS.11763 or Annotated_BL225C.CDS.13170 or Annotated_BL225C.CDS.9484 or Annotated_BL225C.CDS.11895 or Annotated_BL225C.CDS.8583 or Annotated_BL225C.CDS.7583) or (Annotated_BL225C.CDS.10952 or Annotated_BL225C.CDS.11645 or Annotated_BL225C.CDS.3958)

118. 4-methyl-3-hydroxy-hexanoyl-ACP hydro-lyase (rxn05361_c0), EC 4.2.1.0
   4-methyl-3-hydroxy-hexanoyl-ACP <=> H2O + 4-methyl-trans-hex-2-enoyl-ACP  (cytosol)
   Genes: Annotated_BL225C.CDS.8276 or Annotated_BL225C.CDS.8886

119. 4-methyl-trans-hex-2-enoyl-ACP:NADP+ oxidoreductase (A-specific) (rxn05362_c0), EC 1.3.1.0
   NADPH + H+ + 4-methyl-trans-hex-2-enoyl-ACP => NADP + 4-methyl-hexanoyl-ACP  (cytosol)
   Genes: Annotated_BL225C.CDS.12904

120. 4-methyl-hexanoyl-ACP:malonyl-[acyl-carrier-protein] C-acyltransferase (decarboxylating) (rxn05363_c0), EC 2.3.1.0
   H+ + Malonyl-acyl-carrierprotein- + 4-methyl-hexanoyl-ACP => CO2 + ACP + 6-methyl-3-oxo-octanoyl-ACP  (cytosol)
   Genes: (Annotated_BL225C.CDS.7989 and (Annotated_BL225C.CDS.7910 or Annotated_BL225C.CDS.8884 or Annotated_BL225C.CDS.8885)) or Annotated_BL225C.CDS.10488

121. 6-methyl-3-oxo-octanoyl-ACP:NADP+ oxidoreductase (rxn05364_c0), EC 1.1.1.0
   NADPH + H+ + 6-methyl-3-oxo-octanoyl-ACP <=> NADP + 6-methyl-3-hydroxy-octanoyl-ACP  (cytosol)
   Genes: (Annotated_BL225C.CDS.9974 or Annotated_BL225C.CDS.7476 or Annotated_BL225C.CDS.8579 or Annotated_BL225C.CDS.12239 or Annotated_BL225C.CDS.11895 or Annotated_BL225C.CDS.11781 or Annotated_BL225C.CDS.9510 or Annotated_BL225C.CDS.10534 or Annotated_BL225C.CDS.10604 or Annotated_BL225C.CDS.8758 or Annotated_BL225C.CDS.9282 or Annotated_BL225C.CDS.7908 or Annotated_BL225C.CDS.10198 or Annotated_BL225C.CDS.9513 or Annotated_BL225C.CDS.13631 or Annotated_BL225C.CDS.11763 or Annotated_BL225C.CDS.13170 or Annotated_BL225C.CDS.9484 or Annotated_BL225C.CDS.11895 or Annotated_BL225C.CDS.8583 or Annotated_BL225C.CDS.7583) or (Annotated_BL225C.CDS.10952 or Annotated_BL225C.CDS.11645 or Annotated_BL225C.CDS.3958)

122. 6-methyl-3-hydroxy-octanoyl-ACP hydro-lyase (rxn05365_c0), EC 4.2.1.0
   6-methyl-3-hydroxy-octanoyl-ACP <=> H2O + 6-methyl-trans-oct-2-enoyl-ACP  (cytosol)
   Genes: Annotated_BL225C.CDS.8276 or Annotated_BL225C.CDS.8886

123. 6-methyl-trans-oct-2-enoyl-ACP:NADP+ oxidoreductase (A-specific) (rxn05366_c0), EC 1.3.1.0
   NADPH + H+ + 6-methyl-trans-oct-2-enoyl-ACP => NADP + 6-methyl-octanoyl-ACP  (cytosol)
   Genes: Annotated_BL225C.CDS.12904

124. 6-methyl-octanoyl-ACP:malonyl-[acyl-carrier-protein] C-acyltransferase (decarboxylating) (rxn05367_c0), EC 2.3.1.0
   H+ + Malonyl-acyl-carrierprotein- + 6-methyl-octanoyl-ACP => CO2 + ACP + 8-methyl-3-oxo-decanoyl-ACP  (cytosol)
   Genes: (Annotated_BL225C.CDS.7989 and (Annotated_BL225C.CDS.7910 or Annotated_BL225C.CDS.8884 or Annotated_BL225C.CDS.8885)) or Annotated_BL225C.CDS.10488

125. 8-methyl-3-oxo-decanoyl-ACP:NADP+ oxidoreductase (rxn05368_c0), EC 1.1.1.0
   NADPH + H+ + 8-methyl-3-oxo-decanoyl-ACP <=> NADP + 8-methyl-3-hydroxy-decanoyl-ACP  (cytosol)
   Genes: (Annotated_BL225C.CDS.9974 or Annotated_BL225C.CDS.7476 or Annotated_BL225C.CDS.8579 or Annotated_BL225C.CDS.12239 or Annotated_BL225C.CDS.11895 or Annotated_BL225C.CDS.11781 or Annotated_BL225C.CDS.9510 or Annotated_BL225C.CDS.10534 or Annotated_BL225C.CDS.10604 or Annotated_BL225C.CDS.8758 or Annotated_BL225C.CDS.9282 or Annotated_BL225C.CDS.7908 or Annotated_BL225C.CDS.10198 or Annotated_BL225C.CDS.9513 or Annotated_BL225C.CDS.13631 or Annotated_BL225C.CDS.11763 or Annotated_BL225C.CDS.13170 or Annotated_BL225C.CDS.9484 or Annotated_BL225C.CDS.11895 or Annotated_BL225C.CDS.8583 or Annotated_BL225C.CDS.7583) or (Annotated_BL225C.CDS.10952 or Annotated_BL225C.CDS.11645 or Annotated_BL225C.CDS.3958)

126. 8-methyl-3-hydroxy-decanoyl-ACP hydro-lyase (rxn05369_c0), EC 4.2.1.0
   8-methyl-3-hydroxy-decanoyl-ACP <=> H2O + 8-methyl-trans-dec-2-enoyl-ACP  (cytosol)
   Genes: Annotated_BL225C.CDS.8276 or Annotated_BL225C.CDS.8886

127. 8-methyl-trans-dec-2-enoyl-ACP:NADP+ oxidoreductase (A-specific) (rxn05370_c0), EC 1.3.1.0
   NADPH + H+ + 8-methyl-trans-dec-2-enoyl-ACP => NADP + 8-methyl-decanoyl-ACP  (cytosol)
   Genes: Annotated_BL225C.CDS.12904

128. 8-methyl-decanoyl-ACP:malonyl-[acyl-carrier-protein] C-acyltransferase (decarboxylating) (rxn05371_c0), EC 2.3.1.0
   H+ + Malonyl-acyl-carrierprotein- + 8-methyl-decanoyl-ACP => CO2 + ACP + 10-methyl-3-oxo-dodecanoyl-ACP  (cytosol)
   Genes: (Annotated_BL225C.CDS.7989 and (Annotated_BL225C.CDS.7910 or Annotated_BL225C.CDS.8884 or Annotated_BL225C.CDS.8885)) or Annotated_BL225C.CDS.10488

129. 10-methyl-3-oxo-dodecanoyl-ACP:NADP+ oxidoreductase (rxn05372_c0), EC 1.1.1.0
   NADPH + H+ + 10-methyl-3-oxo-dodecanoyl-ACP <=> NADP + 10-methyl-3-hydroxy-dodecanoyl-ACP  (cytosol)
   Genes: (Annotated_BL225C.CDS.9974 or Annotated_BL225C.CDS.7476 or Annotated_BL225C.CDS.8579 or Annotated_BL225C.CDS.12239 or Annotated_BL225C.CDS.11895 or Annotated_BL225C.CDS.11781 or Annotated_BL225C.CDS.9510 or Annotated_BL225C.CDS.10534 or Annotated_BL225C.CDS.10604 or Annotated_BL225C.CDS.8758 or Annotated_BL225C.CDS.9282 or Annotated_BL225C.CDS.7908 or Annotated_BL225C.CDS.10198 or Annotated_BL225C.CDS.9513 or Annotated_BL225C.CDS.13631 or Annotated_BL225C.CDS.11763 or Annotated_BL225C.CDS.13170 or Annotated_BL225C.CDS.9484 or Annotated_BL225C.CDS.11895 or Annotated_BL225C.CDS.8583 or Annotated_BL225C.CDS.7583) or (Annotated_BL225C.CDS.10952 or Annotated_BL225C.CDS.11645 or Annotated_BL225C.CDS.3958)

130. 10-methyl-3-hydroxy-dodecanoyl-ACP hydro-lyase (rxn05373_c0), EC 4.2.1.0
   10-methyl-3-hydroxy-dodecanoyl-ACP <=> H2O + 10-methyl-trans-dodec-2-enoyl-ACP  (cytosol)
   Genes: Annotated_BL225C.CDS.8276 or Annotated_BL225C.CDS.8886

131. 10-methyl-trans-dodec-2-enoyl-ACP:NADP+ oxidoreductase (A-specific) (rxn05374_c0), EC 1.3.1.0
   NADPH + H+ + 10-methyl-trans-dodec-2-enoyl-ACP => NADP + 10-methyl-dodecanoyl-ACP  (cytosol)
   Genes: Annotated_BL225C.CDS.12904

132. 10-methyl-dodecanoyl-ACP:malonyl-[acyl-carrier-protein] C-acyltransferase (decarboxylating) (rxn05375_c0), EC 2.3.1.0
   H+ + Malonyl-acyl-carrierprotein- + 10-methyl-dodecanoyl-ACP => CO2 + ACP + 12-methyl-3-oxo-tetra-decanoyl-ACP  (cytosol)
   Genes: (Annotated_BL225C.CDS.7989 and (Annotated_BL225C.CDS.7910 or Annotated_BL225C.CDS.8884 or Annotated_BL225C.CDS.8885)) or Annotated_BL225C.CDS.10488

133. 12-methyl-3-oxo-tetra-decanoyl-ACP:NADP+ oxidoreductase (rxn05376_c0), EC 1.1.1.0
   NADPH + H+ + 12-methyl-3-oxo-tetra-decanoyl-ACP <=> NADP + 12-methyl-3-hydroxy-tetra-decanoyl-ACP  (cytosol)
   Genes: (Annotated_BL225C.CDS.9974 or Annotated_BL225C.CDS.7476 or Annotated_BL225C.CDS.8579 or Annotated_BL225C.CDS.12239 or Annotated_BL225C.CDS.11895 or Annotated_BL225C.CDS.11781 or Annotated_BL225C.CDS.9510 or Annotated_BL225C.CDS.10534 or Annotated_BL225C.CDS.10604 or Annotated_BL225C.CDS.8758 or Annotated_BL225C.CDS.9282 or Annotated_BL225C.CDS.7908 or Annotated_BL225C.CDS.10198 or Annotated_BL225C.CDS.9513 or Annotated_BL225C.CDS.13631 or Annotated_BL225C.CDS.11763 or Annotated_BL225C.CDS.13170 or Annotated_BL225C.CDS.9484 or Annotated_BL225C.CDS.11895 or Annotated_BL225C.CDS.8583 or Annotated_BL225C.CDS.7583) or (Annotated_BL225C.CDS.10952 or Annotated_BL225C.CDS.11645 or Annotated_BL225C.CDS.3958)

134. 12-methyl-3-hydroxy-tetra-decanoyl-ACP hydro-lyase (rxn05377_c0), EC 4.2.1.0
   12-methyl-3-hydroxy-tetra-decanoyl-ACP <=> H2O + 12-methyl-trans-tetra-dec-2-enoyl-ACP  (cytosol)
   Genes: Annotated_BL225C.CDS.8276 or Annotated_BL225C.CDS.8886

135. 12-methyl-trans-tetra-dec-2-enoyl-ACP:NADP+ oxidoreductase (A-specific) (rxn05378_c0), EC 1.3.1.0
   NADPH + H+ + 12-methyl-trans-tetra-dec-2-enoyl-ACP => NADP + 12-methyl-tetra-decanoyl-ACP  (cytosol)
   Genes: Annotated_BL225C.CDS.12904

136. 12-methyl-tetra-decanoyl-ACP:malonyl-[acyl-carrier-protein] C-acyltransferase (decarboxylating) (rxn05379_c0), EC 2.3.1.0
   H+ + Malonyl-acyl-carrierprotein- + 12-methyl-tetra-decanoyl-ACP => CO2 + ACP + 14-methyl-3-oxo-hexa-decanoyl-ACP  (cytosol)
   Genes: (Annotated_BL225C.CDS.7989 and (Annotated_BL225C.CDS.7910 or Annotated_BL225C.CDS.8884 or Annotated_BL225C.CDS.8885)) or Annotated_BL225C.CDS.10488

137. 14-methyl-3-oxo-hexa-decanoyl-ACP:NADP+ oxidoreductase (rxn05380_c0), EC 1.1.1.0
   NADPH + H+ + 14-methyl-3-oxo-hexa-decanoyl-ACP <=> NADP + 14-methyl-3-hydroxy-hexa-decanoyl-ACP  (cytosol)
   Genes: (Annotated_BL225C.CDS.9974 or Annotated_BL225C.CDS.7476 or Annotated_BL225C.CDS.8579 or Annotated_BL225C.CDS.12239 or Annotated_BL225C.CDS.11895 or Annotated_BL225C.CDS.11781 or Annotated_BL225C.CDS.9510 or Annotated_BL225C.CDS.10534 or Annotated_BL225C.CDS.10604 or Annotated_BL225C.CDS.8758 or Annotated_BL225C.CDS.9282 or Annotated_BL225C.CDS.7908 or Annotated_BL225C.CDS.10198 or Annotated_BL225C.CDS.9513 or Annotated_BL225C.CDS.13631 or Annotated_BL225C.CDS.11763 or Annotated_BL225C.CDS.13170 or Annotated_BL225C.CDS.9484 or Annotated_BL225C.CDS.11895 or Annotated_BL225C.CDS.8583 or Annotated_BL225C.CDS.7583) or (Annotated_BL225C.CDS.10952 or Annotated_BL225C.CDS.11645 or Annotated_BL225C.CDS.3958)

138. 14-methyl-3-hydroxy-hexa-decanoyl-ACP hydro-lyase (rxn05381_c0), EC 4.2.1.0
   14-methyl-3-hydroxy-hexa-decanoyl-ACP <=> H2O + 14-methyl-trans-hexa-dec-2-enoyl-ACP  (cytosol)
   Genes: Annotated_BL225C.CDS.8276 or Annotated_BL225C.CDS.8886

139. 14-methyl-trans-hexa-dec-2-enoyl-ACP:NADP+ oxidoreductase (A-specific) (rxn05382_c0), EC 1.3.1.0
   NADPH + H+ + 14-methyl-trans-hexa-dec-2-enoyl-ACP => NADP + 14-methyl-hexa-decanoyl-ACP  (cytosol)
   Genes: Annotated_BL225C.CDS.12904

140. 14-methyl-hexa-decanoyl-ACP:[acyl-carrier-protein] transferase (rxn05452_c0), EC 2.3.1.0
   CoA + 14-methyl-hexa-decanoyl-ACP => ACP + fa12coa  (cytosol)
   Genes: unknown gene

141. anteisoheptadecanoyl-glycerol-3-phosphate O-acyltransferase (rxn10206_c0), EC 2.3.1.15
   Glycerol-3-phosphate + fa12coa => CoA + 1-anteisoheptadecanoyl-sn-glycerol 3-phosphate  (cytosol)
   Genes: Annotated_BL225C.CDS.1000 and Annotated_BL225C.CDS.7988

142. anteisoheptadecanoyl-1-acylglycerol-3-phosphate O-acyltransferase (rxn10215_c0), EC 2.3.1.51
   fa12coa + 1-anteisoheptadecanoyl-sn-glycerol 3-phosphate => CoA + 1,2-dianteisoheptadecanoyl-sn-glycerol 3-phosphate  (cytosol)
   Genes: Annotated_BL225C.CDS.7271 or Annotated_BL225C.CDS.7185

143. anteisoheptadecanoyl-Diacylglycerol kinase (rxn10254_c0), EC 2.7.1.107
   ATP + 1,2-Dianteisoheptadecanoyl-sn-glycerol <=> ADP + 1,2-dianteisoheptadecanoyl-sn-glycerol 3-phosphate  (cytosol)
   Genes: Annotated_BL225C.CDS.8767

144. anteisoheptadecanoyl-phosphatidate cytidylyltransferase (rxn10221_c0), EC 2.7.7.41
   1,2-dianteisoheptadecanoyl-sn-glycerol 3-phosphate + CTP <=> PPi + CDP-1,2-dianteisoheptadecanoylglycerol  (cytosol)
   Genes: Annotated_BL225C.CDS.7272 or Annotated_BL225C.CDS.8272

145. anteisoheptadecanoyl-CDPdiacylglycerol-serine O-phosphatidyltransferase (rxn10227_c0), EC 2.7.8.8
   L-Serine + CDP-1,2-dianteisoheptadecanoylglycerol => H+ + CMP + Dianteisoheptadecanoylphosphatidylserine  (cytosol)
   Genes: Annotated_BL225C.CDS.7888 or (Annotated_BL225C.CDS.4598)

146. anteisoheptadecanoyl-phosphatidylserine decarboxylase (rxn10233_c0), EC 4.1.1.65
   2 H+ + Dianteisoheptadecanoylphosphatidylserine <=> CO2 + Dianteisoheptadecanoylphosphatidylethanolamine  (cytosol)
   Genes: Annotated_BL225C.CDS.7887

147. anteisoheptadecanoyl-CDPdiacylglycerol:sn-glycerol-3-phosphate 3-phosphatidyltransferase (rxn10260_c0), EC 2.7.8.5
   Glycerol-3-phosphate + CDP-1,2-dianteisoheptadecanoylglycerol <=> CMP + Dianteisoheptadecanoylphosphatidylglycerophosphate  (cytosol)
   Genes: Annotated_BL225C.CDS.7270 or Annotated_BL225C.CDS.7936

148. anteisoheptadecanoyl-Phosphatidylglycerophosphate phosphohydrolase (rxn10266_c0), EC 3.1.3.27
   H2O + Dianteisoheptadecanoylphosphatidylglycerophosphate => H+ + Phosphate + Dianteisoheptadecanoylphosphatidylglycerol  (cytosol)
   Genes: Annotated_BL225C.CDS.10213

149. 14-methyl-trans-hexa-dec-2-enoyl-ACP:NAD+ oxidoreductase (A-specific) (rxn05438_c0), EC 1.3.1.0
   NADH + H+ + 14-methyl-trans-hexa-dec-2-enoyl-ACP => NAD + 14-methyl-hexa-decanoyl-ACP  (cytosol)
   Genes: (Annotated_BL225C.CDS.7655 or Annotated_BL225C.CDS.10487) or (Annotated_BL225C.CDS.11282)

150. 12-methyl-trans-tetra-dec-2-enoyl-ACP:NAD+ oxidoreductase (A-specific) (rxn05437_c0), EC 1.3.1.0
   NADH + H+ + 12-methyl-trans-tetra-dec-2-enoyl-ACP => NAD + 12-methyl-tetra-decanoyl-ACP  (cytosol)
   Genes: (Annotated_BL225C.CDS.7655 or Annotated_BL225C.CDS.10487) or (Annotated_BL225C.CDS.11282)

151. 10-methyl-trans-dodec-2-enoyl-ACP:NAD+ oxidoreductase (A-specific) (rxn05436_c0), EC 1.3.1.0
   NADH + H+ + 10-methyl-trans-dodec-2-enoyl-ACP => NAD + 10-methyl-dodecanoyl-ACP  (cytosol)
   Genes: (Annotated_BL225C.CDS.7655 or Annotated_BL225C.CDS.10487) or (Annotated_BL225C.CDS.11282)

152. 8-methyl-trans-dec-2-enoyl-ACP:NAD+ oxidoreductase (A-specific) (rxn05435_c0), EC 1.3.1.0
   NADH + H+ + 8-methyl-trans-dec-2-enoyl-ACP => NAD + 8-methyl-decanoyl-ACP  (cytosol)
   Genes: (Annotated_BL225C.CDS.7655 or Annotated_BL225C.CDS.10487) or (Annotated_BL225C.CDS.11282)

153. 6-methyl-trans-oct-2-enoyl-ACP:NAD+ oxidoreductase (A-specific) (rxn05434_c0), EC 1.3.1.0
   NADH + H+ + 6-methyl-trans-oct-2-enoyl-ACP => NAD + 6-methyl-octanoyl-ACP  (cytosol)
   Genes: (Annotated_BL225C.CDS.7655 or Annotated_BL225C.CDS.10487) or (Annotated_BL225C.CDS.11282)

154. 4-methyl-trans-hex-2-enoyl-ACP:NAD+ oxidoreductase (A-specific) (rxn05433_c0), EC 1.3.1.0
   NADH + H+ + 4-methyl-trans-hex-2-enoyl-ACP => NAD + 4-methyl-hexanoyl-ACP  (cytosol)
   Genes: (Annotated_BL225C.CDS.7655 or Annotated_BL225C.CDS.10487) or (Annotated_BL225C.CDS.11282)

155. 2-methylpropionyl-ACP:malonyl-[acyl-carrier-protein] C-acyltransferase (decarboxylating) (rxn05409_c0), EC 2.3.1.0
   H+ + Malonyl-acyl-carrierprotein- + isobutyryl-ACP => CO2 + ACP + 4-methyl-3-oxo-pentanoyl-ACP  (cytosol)
   Genes: (Annotated_BL225C.CDS.7989 and (Annotated_BL225C.CDS.7910 or Annotated_BL225C.CDS.8884 or Annotated_BL225C.CDS.8885)) or Annotated_BL225C.CDS.10488

156. 4-methyl-3-oxo-pentanoyl-ACP:NADP+ oxidoreductase (rxn05410_c0), EC 1.1.1.0
   NADPH + H+ + 4-methyl-3-oxo-pentanoyl-ACP <=> NADP + 4-methyl-3-hydroxy-pentanoyl-ACP  (cytosol)
   Genes: (Annotated_BL225C.CDS.9974 or Annotated_BL225C.CDS.7476 or Annotated_BL225C.CDS.8579 or Annotated_BL225C.CDS.12239 or Annotated_BL225C.CDS.11895 or Annotated_BL225C.CDS.11781 or Annotated_BL225C.CDS.9510 or Annotated_BL225C.CDS.10534 or Annotated_BL225C.CDS.10604 or Annotated_BL225C.CDS.8758 or Annotated_BL225C.CDS.9282 or Annotated_BL225C.CDS.7908 or Annotated_BL225C.CDS.10198 or Annotated_BL225C.CDS.9513 or Annotated_BL225C.CDS.13631 or Annotated_BL225C.CDS.11763 or Annotated_BL225C.CDS.13170 or Annotated_BL225C.CDS.9484 or Annotated_BL225C.CDS.11895 or Annotated_BL225C.CDS.8583 or Annotated_BL225C.CDS.7583) or (Annotated_BL225C.CDS.10952 or Annotated_BL225C.CDS.11645 or Annotated_BL225C.CDS.3958)

157. 4-methyl-3-hydroxy-pentanoyl-ACP hydro-lyase (rxn05411_c0), EC 4.2.1.0
   4-methyl-3-hydroxy-pentanoyl-ACP <=> H2O + 4-methyl-trans-pent-2-enoyl-ACP  (cytosol)
   Genes: Annotated_BL225C.CDS.8276 or Annotated_BL225C.CDS.8886

158. 4-methyl-trans-pent-2-enoyl-ACP:NADP+ oxidoreductase (A-specific) (rxn05412_c0), EC 1.3.1.0
   NADPH + H+ + 4-methyl-trans-pent-2-enoyl-ACP => NADP + 4-methyl-pentanoyl-ACP  (cytosol)
   Genes: Annotated_BL225C.CDS.12904

159. 4-methyl-pentanoyl-ACP:malonyl-[acyl-carrier-protein] C-acyltransferase (decarboxylating) (rxn05413_c0), EC 2.3.1.0
   H+ + Malonyl-acyl-carrierprotein- + 4-methyl-pentanoyl-ACP => CO2 + ACP + 6-methyl-3-oxo-heptanoyl-ACP  (cytosol)
   Genes: (Annotated_BL225C.CDS.7989 and (Annotated_BL225C.CDS.7910 or Annotated_BL225C.CDS.8884 or Annotated_BL225C.CDS.8885)) or Annotated_BL225C.CDS.10488

160. 6-methyl-3-oxo-heptanoyl-ACP:NADP+ oxidoreductase (rxn05414_c0), EC 1.1.1.0
   NADPH + H+ + 6-methyl-3-oxo-heptanoyl-ACP <=> NADP + 6-methyl-3-hydroxy-heptanoyl-ACP  (cytosol)
   Genes: (Annotated_BL225C.CDS.9974 or Annotated_BL225C.CDS.7476 or Annotated_BL225C.CDS.8579 or Annotated_BL225C.CDS.12239 or Annotated_BL225C.CDS.11895 or Annotated_BL225C.CDS.11781 or Annotated_BL225C.CDS.9510 or Annotated_BL225C.CDS.10534 or Annotated_BL225C.CDS.10604 or Annotated_BL225C.CDS.8758 or Annotated_BL225C.CDS.9282 or Annotated_BL225C.CDS.7908 or Annotated_BL225C.CDS.10198 or Annotated_BL225C.CDS.9513 or Annotated_BL225C.CDS.13631 or Annotated_BL225C.CDS.11763 or Annotated_BL225C.CDS.13170 or Annotated_BL225C.CDS.9484 or Annotated_BL225C.CDS.11895 or Annotated_BL225C.CDS.8583 or Annotated_BL225C.CDS.7583) or (Annotated_BL225C.CDS.10952 or Annotated_BL225C.CDS.11645 or Annotated_BL225C.CDS.3958)

161. 6-methyl-3-hydroxy-heptanoyl-ACP hydro-lyase (rxn05415_c0), EC 4.2.1.0
   6-methyl-3-hydroxy-heptanoyl-ACP <=> H2O + 6-methyl-trans-hept-2-enoyl-ACP  (cytosol)
   Genes: Annotated_BL225C.CDS.8276 or Annotated_BL225C.CDS.8886

162. 6-methyl-trans-hept-2-enoyl-ACP:NADP+ oxidoreductase (A-specific) (rxn05416_c0), EC 1.3.1.0
   NADPH + H+ + 6-methyl-trans-hept-2-enoyl-ACP => NADP + 6-methyl-heptanoyl-ACP  (cytosol)
   Genes: Annotated_BL225C.CDS.12904

163. 6-methyl-heptanoyl-ACP:malonyl-[acyl-carrier-protein] C-acyltransferase (decarboxylating) (rxn05417_c0), EC 2.3.1.0
   H+ + Malonyl-acyl-carrierprotein- + 6-methyl-heptanoyl-ACP => CO2 + ACP + 8-methyl-3-oxo-nonanoyl-ACP  (cytosol)
   Genes: (Annotated_BL225C.CDS.7989 and (Annotated_BL225C.CDS.7910 or Annotated_BL225C.CDS.8884 or Annotated_BL225C.CDS.8885)) or Annotated_BL225C.CDS.10488

164. 8-methyl-3-oxo-nonanoyl-ACP:NADP+ oxidoreductase (rxn05418_c0), EC 1.1.1.0
   NADPH + H+ + 8-methyl-3-oxo-nonanoyl-ACP <=> NADP + 8-methyl-3-hydroxy-nonanoyl-ACP  (cytosol)
   Genes: (Annotated_BL225C.CDS.9974 or Annotated_BL225C.CDS.7476 or Annotated_BL225C.CDS.8579 or Annotated_BL225C.CDS.12239 or Annotated_BL225C.CDS.11895 or Annotated_BL225C.CDS.11781 or Annotated_BL225C.CDS.9510 or Annotated_BL225C.CDS.10534 or Annotated_BL225C.CDS.10604 or Annotated_BL225C.CDS.8758 or Annotated_BL225C.CDS.9282 or Annotated_BL225C.CDS.7908 or Annotated_BL225C.CDS.10198 or Annotated_BL225C.CDS.9513 or Annotated_BL225C.CDS.13631 or Annotated_BL225C.CDS.11763 or Annotated_BL225C.CDS.13170 or Annotated_BL225C.CDS.9484 or Annotated_BL225C.CDS.11895 or Annotated_BL225C.CDS.8583 or Annotated_BL225C.CDS.7583) or (Annotated_BL225C.CDS.10952 or Annotated_BL225C.CDS.11645 or Annotated_BL225C.CDS.3958)

165. 8-methyl-3-hydroxy-nonanoyl-ACP hydro-lyase (rxn05419_c0), EC 4.2.1.0
   8-methyl-3-hydroxy-nonanoyl-ACP <=> H2O + 8-methyl-trans-non-2-enoyl-ACP  (cytosol)
   Genes: Annotated_BL225C.CDS.8276 or Annotated_BL225C.CDS.8886

166. 8-methyl-trans-non-2-enoyl-ACP:NADP+ oxidoreductase (A-specific) (rxn05420_c0), EC 1.3.1.0
   NADPH + H+ + 8-methyl-trans-non-2-enoyl-ACP => NADP + 8-methyl-nonanoyl-ACP  (cytosol)
   Genes: Annotated_BL225C.CDS.12904

167. 8-methyl-nonanoyl-ACP:malonyl-[acyl-carrier-protein] C-acyltransferase (decarboxylating) (rxn05421_c0), EC 2.3.1.0
   H+ + Malonyl-acyl-carrierprotein- + 8-methyl-nonanoyl-ACP => CO2 + ACP + 10-methyl-3-oxo-undecanoyl-ACP  (cytosol)
   Genes: (Annotated_BL225C.CDS.7989 and (Annotated_BL225C.CDS.7910 or Annotated_BL225C.CDS.8884 or Annotated_BL225C.CDS.8885)) or Annotated_BL225C.CDS.10488

168. 10-methyl-3-oxo-undecanoyl-ACP:NADP+ oxidoreductase (rxn05422_c0), EC 1.1.1.0
   NADPH + H+ + 10-methyl-3-oxo-undecanoyl-ACP <=> NADP + 10-methyl-3-hydroxy-undecanoyl-ACP  (cytosol)
   Genes: (Annotated_BL225C.CDS.9974 or Annotated_BL225C.CDS.7476 or Annotated_BL225C.CDS.8579 or Annotated_BL225C.CDS.12239 or Annotated_BL225C.CDS.11895 or Annotated_BL225C.CDS.11781 or Annotated_BL225C.CDS.9510 or Annotated_BL225C.CDS.10534 or Annotated_BL225C.CDS.10604 or Annotated_BL225C.CDS.8758 or Annotated_BL225C.CDS.9282 or Annotated_BL225C.CDS.7908 or Annotated_BL225C.CDS.10198 or Annotated_BL225C.CDS.9513 or Annotated_BL225C.CDS.13631 or Annotated_BL225C.CDS.11763 or Annotated_BL225C.CDS.13170 or Annotated_BL225C.CDS.9484 or Annotated_BL225C.CDS.11895 or Annotated_BL225C.CDS.8583 or Annotated_BL225C.CDS.7583) or (Annotated_BL225C.CDS.10952 or Annotated_BL225C.CDS.11645 or Annotated_BL225C.CDS.3958)

169. 10-methyl-3-hydroxy-undecanoyl-ACP hydro-lyase (rxn05423_c0), EC 4.2.1.0
   10-methyl-3-hydroxy-undecanoyl-ACP <=> H2O + 10-methyl-trans-undec-2-enoyl-ACP  (cytosol)
   Genes: Annotated_BL225C.CDS.8276 or Annotated_BL225C.CDS.8886

170. 10-methyl-trans-undec-2-enoyl-ACP:NADP+ oxidoreductase (A-specific) (rxn05424_c0), EC 1.3.1.0
   NADPH + H+ + 10-methyl-trans-undec-2-enoyl-ACP => NADP + 10-methyl-undecanoyl-ACP  (cytosol)
   Genes: Annotated_BL225C.CDS.12904

171. 10-methyl-undecanoyl-ACP:malonyl-[acyl-carrier-protein] C-acyltransferase (decarboxylating) (rxn05425_c0), EC 2.3.1.0
   H+ + Malonyl-acyl-carrierprotein- + 10-methyl-undecanoyl-ACP => CO2 + ACP + 12-methyl-3-oxo-tridecanoyl-ACP  (cytosol)
   Genes: (Annotated_BL225C.CDS.7989 and (Annotated_BL225C.CDS.7910 or Annotated_BL225C.CDS.8884 or Annotated_BL225C.CDS.8885)) or Annotated_BL225C.CDS.10488

172. 12-methyl-3-oxo-tridecanoyl-ACP:NADP+ oxidoreductase (rxn05426_c0), EC 1.1.1.0
   NADPH + H+ + 12-methyl-3-oxo-tridecanoyl-ACP <=> NADP + 12-methyl-3-hydroxy-tridecanoyl-ACP  (cytosol)
   Genes: (Annotated_BL225C.CDS.9974 or Annotated_BL225C.CDS.7476 or Annotated_BL225C.CDS.8579 or Annotated_BL225C.CDS.12239 or Annotated_BL225C.CDS.11895 or Annotated_BL225C.CDS.11781 or Annotated_BL225C.CDS.9510 or Annotated_BL225C.CDS.10534 or Annotated_BL225C.CDS.10604 or Annotated_BL225C.CDS.8758 or Annotated_BL225C.CDS.9282 or Annotated_BL225C.CDS.7908 or Annotated_BL225C.CDS.10198 or Annotated_BL225C.CDS.9513 or Annotated_BL225C.CDS.13631 or Annotated_BL225C.CDS.11763 or Annotated_BL225C.CDS.13170 or Annotated_BL225C.CDS.9484 or Annotated_BL225C.CDS.11895 or Annotated_BL225C.CDS.8583 or Annotated_BL225C.CDS.7583) or (Annotated_BL225C.CDS.10952 or Annotated_BL225C.CDS.11645 or Annotated_BL225C.CDS.3958)

173. 12-methyl-3-hydroxy-tridecanoyl-ACP hydro-lyase (rxn05427_c0), EC 4.2.1.0
   12-methyl-3-hydroxy-tridecanoyl-ACP <=> H2O + 12-methyl-trans-tridec-2-enoyl-ACP  (cytosol)
   Genes: Annotated_BL225C.CDS.8276 or Annotated_BL225C.CDS.8886

174. 12-methyl-trans-tridec-2-enoyl-ACP:NADP+ oxidoreductase (A-specific) (rxn05428_c0), EC 1.3.1.0
   NADPH + H+ + 12-methyl-trans-tridec-2-enoyl-ACP => NADP + 12-methyl-tridecanoyl-ACP  (cytosol)
   Genes: Annotated_BL225C.CDS.12904

175. 12-methyl-tridecanoyl-ACP:malonyl-[acyl-carrier-protein] C-acyltransferase (decarboxylating) (rxn05429_c0), EC 2.3.1.0
   H+ + Malonyl-acyl-carrierprotein- + 12-methyl-tridecanoyl-ACP => CO2 + ACP + 14-methyl-3-oxo-pentadecanoyl-ACP  (cytosol)
   Genes: (Annotated_BL225C.CDS.7989 and (Annotated_BL225C.CDS.7910 or Annotated_BL225C.CDS.8884 or Annotated_BL225C.CDS.8885)) or Annotated_BL225C.CDS.10488

176. 14-methyl-3-oxo-pentadecanoyl-ACP:NADP+ oxidoreductase (rxn05430_c0), EC 1.1.1.0
   NADPH + H+ + 14-methyl-3-oxo-pentadecanoyl-ACP <=> NADP + 14-methyl-3-hydroxy-pentadecanoyl-ACP  (cytosol)
   Genes: (Annotated_BL225C.CDS.9974 or Annotated_BL225C.CDS.7476 or Annotated_BL225C.CDS.8579 or Annotated_BL225C.CDS.12239 or Annotated_BL225C.CDS.11895 or Annotated_BL225C.CDS.11781 or Annotated_BL225C.CDS.9510 or Annotated_BL225C.CDS.10534 or Annotated_BL225C.CDS.10604 or Annotated_BL225C.CDS.8758 or Annotated_BL225C.CDS.9282 or Annotated_BL225C.CDS.7908 or Annotated_BL225C.CDS.10198 or Annotated_BL225C.CDS.9513 or Annotated_BL225C.CDS.13631 or Annotated_BL225C.CDS.11763 or Annotated_BL225C.CDS.13170 or Annotated_BL225C.CDS.9484 or Annotated_BL225C.CDS.11895 or Annotated_BL225C.CDS.8583 or Annotated_BL225C.CDS.7583) or (Annotated_BL225C.CDS.10952 or Annotated_BL225C.CDS.11645 or Annotated_BL225C.CDS.3958)

177. 14-methyl-3-hydroxy-pentadecanoyl-ACP hydro-lyase (rxn05431_c0), EC 4.2.1.0
   14-methyl-3-hydroxy-pentadecanoyl-ACP <=> H2O + 14-methyl-trans-pentadec-2-enoyl-ACP  (cytosol)
   Genes: Annotated_BL225C.CDS.8276 or Annotated_BL225C.CDS.8886

178. 14-methyl-trans-pentadec-2-enoyl-ACP:NADP+ oxidoreductase (A-specific) (rxn05432_c0), EC 1.3.1.0
   NADPH + H+ + 14-methyl-trans-pentadec-2-enoyl-ACP => NADP + 14-methyl-pentadecanoyl-ACP  (cytosol)
   Genes: Annotated_BL225C.CDS.12904

179. 14-methyl-trans-pentadec-2-enoyl-ACP:NAD+ oxidoreductase (A-specific) (rxn05450_c0), EC 1.3.1.0
   NADH + H+ + 14-methyl-trans-pentadec-2-enoyl-ACP => NAD + 14-methyl-pentadecanoyl-ACP  (cytosol)
   Genes: (Annotated_BL225C.CDS.7655 or Annotated_BL225C.CDS.10487) or (Annotated_BL225C.CDS.11282)

180. 12-methyl-trans-tridec-2-enoyl-ACP:NAD+ oxidoreductase (A-specific) (rxn05449_c0), EC 1.3.1.0
   NADH + H+ + 12-methyl-trans-tridec-2-enoyl-ACP => NAD + 12-methyl-tridecanoyl-ACP  (cytosol)
   Genes: (Annotated_BL225C.CDS.7655 or Annotated_BL225C.CDS.10487) or (Annotated_BL225C.CDS.11282)

181. 10-methyl-trans-undec-2-enoyl-ACP:NAD+ oxidoreductase (A-specific) (rxn05448_c0), EC 1.3.1.0
   NADH + H+ + 10-methyl-trans-undec-2-enoyl-ACP => NAD + 10-methyl-undecanoyl-ACP  (cytosol)
   Genes: (Annotated_BL225C.CDS.7655 or Annotated_BL225C.CDS.10487) or (Annotated_BL225C.CDS.11282)

182. 8-methyl-trans-non-2-enoyl-ACP:NAD+ oxidoreductase (A-specific) (rxn05447_c0), EC 1.3.1.0
   NADH + H+ + 8-methyl-trans-non-2-enoyl-ACP => NAD + 8-methyl-nonanoyl-ACP  (cytosol)
   Genes: (Annotated_BL225C.CDS.7655 or Annotated_BL225C.CDS.10487) or (Annotated_BL225C.CDS.11282)

183. 6-methyl-trans-hept-2-enoyl-ACP:NAD+ oxidoreductase (A-specific) (rxn05446_c0), EC 1.3.1.0
   NADH + H+ + 6-methyl-trans-hept-2-enoyl-ACP => NAD + 6-methyl-heptanoyl-ACP  (cytosol)
   Genes: (Annotated_BL225C.CDS.7655 or Annotated_BL225C.CDS.10487) or (Annotated_BL225C.CDS.11282)

184. 4-methyl-trans-pent-2-enoyl-ACP:NAD+ oxidoreductase (A-specific) (rxn05445_c0), EC 1.3.1.0
   NADH + H+ + 4-methyl-trans-pent-2-enoyl-ACP => NAD + 4-methyl-pentanoyl-ACP  (cytosol)
   Genes: (Annotated_BL225C.CDS.7655 or Annotated_BL225C.CDS.10487) or (Annotated_BL225C.CDS.11282)

185. 3-Oxooctodecanoyl-ACP:malonyl-[acyl-carrier-protein] C-acyltransferase (decarboxylating) (rxn05460_c0), EC 2.3.1.0
   H+ + Malonyl-acyl-carrierprotein- + hexadecanoyl-acp => CO2 + ACP + 3-Oxooctodecanoyl-ACP  (cytosol)
   Genes: (Annotated_BL225C.CDS.7989 and (Annotated_BL225C.CDS.7910 or Annotated_BL225C.CDS.8884 or Annotated_BL225C.CDS.8885)) or Annotated_BL225C.CDS.10488

186. 3-Hydroxyoctodecanoyl-ACP:NADP+ oxidoreductase (rxn05461_c0), EC 1.1.1.0
   NADPH + H+ + 3-Oxooctodecanoyl-ACP <=> NADP + 3-Hydroxyoctodecanoyl-ACP  (cytosol)
   Genes: (Annotated_BL225C.CDS.9974 or Annotated_BL225C.CDS.7476 or Annotated_BL225C.CDS.8579 or Annotated_BL225C.CDS.12239 or Annotated_BL225C.CDS.11895 or Annotated_BL225C.CDS.11781 or Annotated_BL225C.CDS.9510 or Annotated_BL225C.CDS.10534 or Annotated_BL225C.CDS.10604 or Annotated_BL225C.CDS.8758 or Annotated_BL225C.CDS.9282 or Annotated_BL225C.CDS.7908 or Annotated_BL225C.CDS.10198 or Annotated_BL225C.CDS.9513 or Annotated_BL225C.CDS.13631 or Annotated_BL225C.CDS.11763 or Annotated_BL225C.CDS.13170 or Annotated_BL225C.CDS.9484 or Annotated_BL225C.CDS.11895 or Annotated_BL225C.CDS.8583 or Annotated_BL225C.CDS.7583) or (Annotated_BL225C.CDS.10952 or Annotated_BL225C.CDS.11645 or Annotated_BL225C.CDS.3958)

187. trans-Octodec-2-enoyl-ACP hydro-lyase (rxn05462_c0), EC 4.2.1.0
   3-Hydroxyoctodecanoyl-ACP <=> H2O + trans-Octodec-2-enoyl-ACP  (cytosol)
   Genes: Annotated_BL225C.CDS.8276 or Annotated_BL225C.CDS.8886

188. Octodecanoyl-ACP:NADP+ oxidoreductase (A-specific) (rxn05463_c0), EC 1.3.1.0
   NADPH + H+ + trans-Octodec-2-enoyl-ACP => NADP + Octodecanoyl-ACP  (cytosol)
   Genes: Annotated_BL225C.CDS.12904

189. trans-Octodec-2-enoyl-ACP:NAD+ oxidoreductase (A-specific) (rxn05464_c0), EC 1.3.1.0
   NADH + H+ + trans-Octodec-2-enoyl-ACP => NAD + Octodecanoyl-ACP  (cytosol)
   Genes: (Annotated_BL225C.CDS.7655 or Annotated_BL225C.CDS.10487) or (Annotated_BL225C.CDS.11282)

190. diacylglycerol kinase (n-C18:1) (rxn08300_c0), EC 2.7.1.107
   1,2-Diacyl-sn-glycerol dioctadec-11-enoyl + ATP <=> ADP + 1,2-dioctadec-11-enoyl-sn-glycerol 3-phosphate  (cytosol)
   Genes: Annotated_BL225C.CDS.8767

191. CDP-diacylglycerol synthetase (n-C18:1) (rxn08312_c0), EC 2.7.7.41
   1,2-dioctadec-11-enoyl-sn-glycerol 3-phosphate + CTP <=> PPi + CDP-1,2-dioctadec-11-enoylglycerol  (cytosol)
   Genes: Annotated_BL225C.CDS.7272 or Annotated_BL225C.CDS.8272

192. Phosphatidylglycerol synthase (n-C18:1) (rxn09114_c0), EC 2.7.8.5
   CDP-1,2-dioctadec-11-enoylglycerol + Glycerol-3-phosphate <=> CMP + Phosphatidylglycerophosphate dioctadec-11-enoyl  (cytosol)
   Genes: Annotated_BL225C.CDS.7270 or Annotated_BL225C.CDS.7936

193. phosphatidylglycerol phosphate phosphatase (n-C18:1) (rxn09107_c0), EC 3.1.3.27
   H2O + Phosphatidylglycerophosphate dioctadec-11-enoyl => Phosphatidylglycerol dioctadec-11-enoyl + H+ + Phosphate  (cytosol)
   Genes: Annotated_BL225C.CDS.10213

194. Phosphatidylserine syntase (n-C18:1) (rxn09211_c0), EC 2.7.8.8
   L-Serine + CDP-1,2-dioctadec-11-enoylglycerol => H+ + CMP + phosphatidylserine dioctadec-11-enoyl  (cytosol)
   Genes: Annotated_BL225C.CDS.7888 or (Annotated_BL225C.CDS.4598)

195. Phosphatidylserine decarboxylase (n-C18:1) (rxn09203_c0), EC 4.1.1.65
   2 H+ + phosphatidylserine dioctadec-11-enoyl <=> phosphatidylethanolamine dioctadec-11-enoyl + CO2  (cytosol)
   Genes: Annotated_BL225C.CDS.7887

196. phosphatidylethanolamine methylation (rxnMMPE)
   phosphatidylethanolamine dioctadec-11-enoyl + S-Adenosyl-L-methionine <=> S-Adenosyl-homocysteine + cpdMMPE  (cytosol)
   Genes: Annotated_BL225C.CDS.10575

197. monomethylphosphatidylethanolamine methylation (rxnDMPE)
   S-Adenosyl-L-methionine + cpdMMPE <=> S-Adenosyl-homocysteine + cpdDMPE  (cytosol)
   Genes: Annotated_BL225C.CDS.10575

198. dimethylphosphatidylethanolamine methylation (rxnPC)
   S-Adenosyl-L-methionine + cpdDMPE <=> Lecithin + S-Adenosyl-homocysteine  (cytosol)
   Genes: Annotated_BL225C.CDS.10575

199. S-adenosyl-L-methionine:(E)-prop-1-ene-1,2,3-tricarboxylate (rxn04016_c0), EC 2.1.1.144
   S-Adenosyl-L-methionine + trans-Aconitate <=> S-Adenosyl-homocysteine + (E)-3-(Methoxycarbonyl)pent-2-enedioate  (cytosol)
   Genes: Annotated_BL225C.CDS.7724

200. S-adenosyl-L-methionine:cobalt-factor-II C20-methyltransferase (rxn04046_c0), EC 2.1.1.151
   S-Adenosyl-L-methionine + Cobalt-precorrin 2 <=> H+ + S-Adenosyl-homocysteine + Cobalt-precorrin 3  (cytosol)
   Genes: Annotated_BL225C.CDS.9884